One subsystem of Path2Models BMID000000140421, a genome-scale metabolic model of Acidithiobacillus ferrooxidans (strain ATCC 53993): 22 reactions and 20 genes.
The model assigns no subsystems; reactions are grouped by the KEGG pathway of their KEGG reaction, so a group may be only a fragment of its pathway. Arrows are two-way because the pipeline did not curate directions.

- H(+) + (6R)-5,10-methylenetetrahydrofolate + dUMP + NADPH <-> dTMP + NADP(+) + (6S)-5,6,7,8-tetrahydrofolate in the intracellular. 5,10-methylenetetrahydrofolate,NADPH:dUMP C-methyltransferase (EC 2.1.1.148), encoded by Lferr_0880 or MetaCyc_GHE0_896_MONOMER.
- (6R)-5,10-methylenetetrahydrofolate + dUMP <-> dTMP + dihydrofolate(2-) in the intracellular. 5,10-Methylenetetrahydrofolate:dUMP C-methyltransferase (EC 2.1.1.45), no gene assigned.
- H(+) + dihydrofolate(2-) + NADPH <-> NADP(+) + (6S)-5,6,7,8-tetrahydrofolate in the intracellular. 5,6,7,8-tetrahydrofolate:NADP+ oxidoreductase (EC 1.5.1.3), encoded by MetaCyc_GHE0_301_MONOMER.
- H(+) + (6R)-5,10-methylenetetrahydrofolate + NADPH <-> 5-methyltetrahydrofolate(2-) + NADP(+) in the intracellular. 5-methyltetrahydrofolate:NADP+ oxidoreductase (EC 1.5.1.20, 1.7.99.5), encoded by Lferr_0692.
- H(+) + NADH(2-) + (6R)-5,10-methylenetetrahydrofolate <-> 5-methyltetrahydrofolate(2-) + NAD(+) in the intracellular. 5-methyltetrahydrofolate:NAD+ oxidoreductase (EC 1.5.1.20), encoded by Lferr_0692 or MetaCyc_GHE0_705_MONOMER.
- L-methionine zwitterion + (6S)-5,6,7,8-tetrahydrofolate <-> homocysteine zwitterion + 5-methyltetrahydrofolate(2-) in the intracellular. 5-Methyltetrahydrofolate:L-homocysteine S-methyltransferase (EC 2.1.1.13, 2.1.1.14), encoded by Lferr_0465.
- 2 H(+) + 2 reduced ferredoxin + (6R)-5,10-methylenetetrahydrofolate <-> 2 oxidized ferredoxin + 5-methyltetrahydrofolate(2-) in the intracellular. 5-methyltetrahydrofolate:ferredoxin oxidoreductase (EC 1.5.7.1), encoded by Lferr_0692.
- H(+) + 5-methyltetrahydrofolate(2-) + dimethyl sulfide <-> trimethylsulfonium + (6S)-5,6,7,8-tetrahydrofolate in the intracellular. Trimethylsulfonium:tetrahydrofolate N-methyltransferase (EC 2.1.1.19), no gene assigned.
- H(+) + N(2)-formyl-N(1)-(5-phospho-D-ribosyl)glycinamide(2-) + (6S)-5,6,7,8-tetrahydrofolate <-> 10-formyltetrahydrofolate(2-) + N(1)-(5-phospho-D-ribosyl)glycinamide(1-) in the intracellular. 10-Formyltetrahydrofolate:5'-phosphoribosylglycinamide formyltransferase (EC 2.1.2.2), encoded by Lferr_1570 or Lferr_1572 or Lferr_1688 or Lferr_1907 or MetaCyc_GHE0_1597_MONOMER or MetaCyc_GHE0_1599_MONOMER.
- 10-formyltetrahydrofolate(2-) + 5-amino-1-(5-phospho-D-ribosyl)imidazole-4-carboxamide(2-) <-> 5-formamido-1-(5-phospho-D-ribosyl)imidazole-4-carboxamide(2-) + (6S)-5,6,7,8-tetrahydrofolate in the intracellular. 10-Formyltetrahydrofolate:5'-phosphoribosyl-5-amino-4-imidazolecarboxamide formyltransferase (EC 2.1.2.3), encoded by Lferr_1907 or Lferr_1570 or Lferr_1572 or Lferr_1688 or MetaCyc_GHE0_1943_MONOMER.
- (6R)-5,10-methylenetetrahydrofolate + H2O + glycine <-> L-serine + (6S)-5,6,7,8-tetrahydrofolate in the intracellular. 5,10-Methylenetetrahydrofolate:glycine hydroxymethyltransferase (EC 2.1.2.1), encoded by Lferr_0471 or Lferr_1093 or MetaCyc_GHE0_474_MONOMER.
- NH4(+) + dihydrolipoylprotein + (6R)-5,10-methylenetetrahydrofolate <-> (6S)-5,6,7,8-tetrahydrofolate + S(8)-aminomethyldihydrolipoylprotein in the intracellular. S-aminomethyldihydrolipoylprotein:(6S)-tetrahydrofolate aminomethyltransferase (ammonia-forming) (EC 2.1.2.10), encoded by Lferr_1093 or Lferr_0471.
- H2O + N(1)-(5-phospho-D-ribosyl)glycinamide(1-) + (6R)-5,10-methenyltetrahydrofolate <-> 2 H(+) + N(2)-formyl-N(1)-(5-phospho-D-ribosyl)glycinamide(2-) + (6S)-5,6,7,8-tetrahydrofolate in the intracellular. R04326 (EC 2.1.2.2), encoded by Lferr_1570 or Lferr_1572 or Lferr_1688.
- (6S)-5,6,7,8-tetrahydrofolate + N-formylmethionyl-tRNA(fMet) <-> 10-formyltetrahydrofolate(2-) + Met-tRNA(Met) in the intracellular. 10-Formyltetrahydrofolate:L-methionyl-tRNA N-formyltransferase (EC 2.1.2.9), encoded by Lferr_0021.
- H2O + (6R)-5,10-methenyltetrahydrofolate <-> H(+) + 10-formyltetrahydrofolate(2-) in the intracellular. 5,10-Methenyltetrahydrofolate 5-hydrolase (decyclizing) (EC 3.5.4.9, 6.3.4.3), encoded by Lferr_1552 or MetaCyc_GHE0_1578_MONOMER.
- ATP + formate + (6S)-5,6,7,8-tetrahydrofolate <-> 10-formyltetrahydrofolate(2-) + ADP + phosphate in the intracellular. Formate:tetrahydrofolate ligase (ADP-forming) (EC 3.5.4.9, 6.3.4.3), encoded by Lferr_1570 or Lferr_1572 or Lferr_1688 or Lferr_1907 or MetaCyc_GHE0_1578_MONOMER.
- H2O + 10-formyltetrahydrofolate(2-) <-> H(+) + formate + (6S)-5,6,7,8-tetrahydrofolate in the intracellular. 10-Formyltetrahydrofolate amidohydrolase (EC 3.5.1.10), no gene assigned.
- D-alanine zwitterion + (6R)-5,10-methylenetetrahydrofolate + H2O <-> 2-methylserine zwitterion + (6S)-5,6,7,8-tetrahydrofolate in the intracellular. 5,10-Methylenetetrahydrofolate:D-alanine 2-hydroxymethyltransferase (EC 2.1.2.7), encoded by Lferr_0471 or Lferr_1093.
- (6R)-5,10-methylenetetrahydrofolate + NAD(+) <-> NADH(2-) + (6R)-5,10-methenyltetrahydrofolate in the intracellular. 5,10-methylenetetrahydrofolate:NAD+ oxidoreductase (EC 1.5.1.15, 1.5.1.5), encoded by Lferr_1552 or MetaCyc_GHE0_1578_MONOMER.
- (6R)-5,10-methylenetetrahydrofolate + NADP(+) <-> (6R)-5,10-methenyltetrahydrofolate + NADPH in the intracellular. 5,10-methylenetetrahydrofolate:NADP+ oxidoreductase (EC 1.5.1.5), encoded by Lferr_1552 or MetaCyc_GHE0_1578_MONOMER.
- H(+) + ATP + 5-Formyltetrahydrofolate <-> H(+) + (6R)-5,10-methenyltetrahydrofolate + ADP + phosphate in the intracellular. 5-Formyltetrahydrofolate cyclo-ligase (ADP-forming) (EC 6.3.3.2), encoded by Lferr_1799.
- H2O + (6R)-5,10-methenyltetrahydrofolate <-> H(+) + 5-Formyltetrahydrofolate in the intracellular. S-Aminomethyldihydrolipoylprotein:(6S)-tetrahydrofolate aminomethyltransferase (ammonia-forming) (EC 2.1.2.10), encoded by Lferr_1093.

Subsystem: One carbon pool by folate